Reactions with no subsystem in Salmonella enterica subsp enterica serovar Enteritidis str CVM 69 4941
Subsystem of AGORA2 Salmonella enterica subsp enterica serovar Enteritidis str CVM 69 4941, a genome-scale metabolic model of Salmonella enterica subsp enterica serovar Enteritidis str CVM 69 4941, version 2.01. It holds 31 reactions and 17 genes.

1. ATP synthase (four protons for one ATP), periplasmatic
   ADP [cytosol] + 4 H+ [periplasm] + phosphate [cytosol] → ATP [cytosol] + H2O [cytosol] + 3 H+ [cytosol]

2. cytochrome oxidase bd (ubiquinol-8: 2 protons), periplasmatic
   2 H+ [cytosol] + 0.5 O2 [cytosol] + Ubiquinol-8 [cytosol] → H2O [cytosol] + 2 H+ [periplasm] + Ubiquinone-8 [cytosol]

3. formate dehydrogenase (quinone-8: 2 protons), periplasmatic
   Formate [cytosol] + 3 H+ [cytosol] + Ubiquinone-8 [cytosol] → CO2 [cytosol] + 2 H+ [periplasm] + Ubiquinol-8 [cytosol]

4. frdo, EC 1.18.1.2
   Reduced ferredoxin + NADP+ → Oxidized ferredoxin + H+ + NADPH  (cytosol)
   Genes: SEEE4941_RS42000

5. hydrogenase (ubiquinone-8: 2 protons), periplasmatic
   Hydrogen [cytosol] + 2 H+ [cytosol] + Ubiquinone-8 [cytosol] → 2 H+ [periplasm] + Ubiquinol-8 [cytosol]

6. NADH dehydrogenase (ubiquinone-8 ), EC 1.6.5.3
   H+ + NADH + Ubiquinone-8 → NAD+ + Ubiquinol-8  (cytosol)
   Genes: SEEE4941_RS28080

7. NADH dehydrogenase (ubiquinone-8 & 3.5 protons), periplasmatic
   4.5 H+ [cytosol] + NADH [cytosol] + Ubiquinone-8 [cytosol] → 3.5 H+ [periplasm] + NAD+ [cytosol] + Ubiquinol-8 [cytosol]

8. Nitrate reductase (Ubiquinol-8), periplasmatic
   2 H+ [cytosol] + Nitrate [cytosol] + Ubiquinol-8 [cytosol] → H2O [cytosol] + 2 H+ [periplasm] + Nitrite [cytosol] + Ubiquinone-8 [cytosol]

9. nitrite Reductase (NADH), EC 1.7.1.15
   5 H+ + 3 NADH + Nitrite → 2 H2O + 3 NAD+ + Ammonium  (cytosol)
   Genes: 930768.3.2281_51.peg

10. Nitrite reductase (NADP), EC 1.7.1.4
   5 H+ + 3 NADPH + Nitrite → 2 H2O + 3 NADP+ + Ammonium  (cytosol)
   Genes: 930768.3.2281_51.peg

11. Cytochrome c nitrite reductase, EC 1.7.2.2
   6 Ferricytochrome c + 2 H2O + Ammonium ⇌ 6 Ferrocytochrome C + 8 H+ + Nitrite  (cytosol)
   Genes: SEEE4941_RS26155

12. Respiratory nitrate reductase, periplasmic (Ubiquinol), periplasmatic
   Nitrate [periplasm] + Ubiquinol-8 [cytosol] → H2O [periplasm] + Nitrite [periplasm] + Ubiquinone-8 [cytosol]

13. Ammonia-forming cytochrome c nitrite reductase, periplasmic (Menaquinol), periplasmatic
   2 H+ [periplasm] + 3 Menaquinol 8 [cytosol] + Nitrite [periplasm] → 2 H2O [periplasm] + 3 Menaquinone 8 [cytosol] + Ammonium [periplasm]

14. Hydrogenase (menaquinone8: 2 protons), periplasmatic
   Hydrogen [cytosol] + 2 H+ [cytosol] + Menaquinone 8 [cytosol] → 2 H+ [periplasm] + Menaquinol 8 [cytosol]

15. Cytochrome oxidase, proton pump (Menaquinol), periplasmatic
   4 H+ [cytosol] + Menaquinol 8 [cytosol] + 0.5 O2 [cytosol] → H2O [cytosol] + 4 H+ [periplasm] + Menaquinone 8 [cytosol]

16. NADH dehydrogenase (menaquinone-8 & 0 protons), EC 1.6.5.3
   H+ + Menaquinone 8 + NADH → Menaquinol 8 + NAD+  (cytosol)
   Genes: SEEE4941_RS28080

17. cytochrome oxidase bd (menaquinol-8: 2 protons), periplasmatic
   2 H+ [cytosol] + Menaquinol 8 [cytosol] + 0.5 O2 [cytosol] → H2O [cytosol] + 2 H+ [periplasm] + Menaquinone 8 [cytosol]

18. bio1
   0.0030965 10-Formyltetrahydrofolate + 0.0030965 2-Demethylmenaquinone 8 + 0.0030965 5-Methyltetrahydrofolate + 0.0030965 acyl carrier protein + 0.025011 Peptidoglycan polymer (n subunits) + 0.0030965 Adenosylcobalamin + 0.42793 L-alanine + 0.0030965 S-Adenosyl-L-methionine + 0.2467 L-arginine + 0.20083 L-asparagine + 0.20083 L-aspartate + 40.1102 ATP + 0.0030965 calcium(2+) + 0.0030965 Chloride + 0.010648 cardiolipin (tetraoctadecanoyl, n-C18:0) + 0.010648 cardiolipin (14-methyl-hexadecanoyl, anteiso-C17) + 0.010648 cardiolipin (15-methyl-hexadecanoyl, iso-C17) + 0.0030965 CoA + 0.0030965 Co2+ + 0.025011 core oligosaccharide lipid A + 0.084104 CTP + 0.0030965 Cu2+ + 0.076147 L-cysteine + 0.015348 dATP + 0.016693 dCTP + 0.016693 dGTP + DNA replication + 0.02504 dTDP-L-rhamnose + 0.015348 dTTP + 0.0030965 FAD + 0.0030965 Fe2+ + 0.0030965 Fe3+ + 0.21909 L-glutamine + 0.21909 L-glutamate + 0.50987 Glycine + 0.0030965 Reduced glutathione + 0.13541 GTP + 35.5403 H2O + 0.079264 L-histidine + 0.2418 L-isoleucine + 0.0030965 potassium + 0.02504 KDO(2)-lipid IV(A) with laurate + 0.37539 L-leucine + 0.28544 L-lysine + 0.1278 L-methionine + 0.0030965 magnesium + 0.0030965 Mn2+ + 0.0030965 Menaquinone 8 + 0.0030965 NAD+ + 0.0030965 NADP+ + 0.010648 phosphatidylethanolamine (dioctadecanoyl, n-C18:0) + 0.010648 Phosphatidylethanolamine (14-methyl-hexadecanoyl, anteiso-C17) + 0.010648 Phosphatidylethanolamine (15-methyl-hexadecanoyl, iso-C17) + 0.010648 Phosphatidylglycerol (dioctadecanoyl, n-C18:0) + 0.010648 Phosphatidylglycerol (14-methyl-hexadecanoyl, anteiso-C17) + 0.010648 Phosphatidylglycerol (15-methyl-hexadecanoyl, iso-C17) + 0.15452 L-phenylalanine + 0.0030965 Protoheme + 0.18435 L-proline + Protein biosynthesis + 0.0030965 Putrescine + 0.0030965 Pyridoxal 5-phosphate + 0.0030965 Ubiquinone-8 + 0.0030965 Riboflavin + RNA transcription + 0.17946 L-serine + 0.0030965 Siroheme + 0.0030965 sulfate + 0.0030965 Spermidine + 0.0030965 5,6,7,8-Tetrahydrofolate + 0.0030965 Thiamine diphosphate + 0.21107 L-threonine + 0.047202 L-tryptophan + 0.12068 L-tyrosine + 0.025011 Undecaprenyl diphosphate + 0.090832 UTP + 0.35223 L-valine + 0.0030965 Zinc → 0.025011 Peptidoglycan polymer (n-1 subunits) + 40 ADP + 0.0030965 apoprotein + Produced biomass + 0.0030965 Cobinamide + 0.0030965 5,6-Dimethylbenzimidazole + 40 H+ + 39.9969 phosphate + 0.4846 Diphosphate  (cytosol)

19. Dimethyl sulfoxide reductase (Menaquinol 8), EC 1.8.5.3
   Dimethyl sulfoxide + Menaquinol 8 → Dimethyl sulfide + H2O + Menaquinone 8  (cytosol)
   Genes: (SEEE4941_RS25265 or SEEE4941_RS26310 or SEEE4941_RS43045) and (SEEE4941_RS25260 or SEEE4941_RS26305) and (SEEE4941_RS43055 or SEEE4941_RS25255)

20. Dimethyl sulfoxide reductase (Menaquinol), periplasmatic
   Dimethyl sulfoxide [periplasm] + Menaquinol 8 [cytosol] → Dimethyl sulfide [periplasm] + H2O [periplasm] + Menaquinone 8 [cytosol]

21. Nitrate reductase (Menaquinol-8), periplasmatic
   2 H+ [cytosol] + Menaquinol 8 [cytosol] + Nitrate [cytosol] → H2O [cytosol] + 2 H+ [periplasm] + Menaquinone 8 [cytosol] + Nitrite [cytosol]

22. Respiratory nitrate reductase, periplasmic (Menaquinol), periplasmatic
   Menaquinol 8 [cytosol] + Nitrate [periplasm] → H2O [periplasm] + Menaquinone 8 [cytosol] + Nitrite [periplasm]

23. Ammonia-forming cytochrome c nitrite reductase, periplasmic (Ubiquinol), periplasmatic
   2 H+ [periplasm] + Nitrite [periplasm] + 3 Ubiquinol-8 [cytosol] → 2 H2O [periplasm] + Ammonium [periplasm] + 3 Ubiquinone-8 [cytosol]

24. Trimethylamine N-oxide reductase (menaquinol 8), EC 1.6.6.9
   H+ + Menaquinol 8 + Trimethylamine N-oxide → H2O + Menaquinone 8 + trimethylamine  (cytosol)
   Genes: (SEEE4941_RS43055 or SEEE4941_RS25255) and (SEEE4941_RS26305 or SEEE4941_RS25260) and (SEEE4941_RS43045 or SEEE4941_RS25265 or SEEE4941_RS26310)

25. Trimethylamine N-oxide reductase menaquinol 8 (extracellular) irreversible, periplasmatic
   H+ [periplasm] + Menaquinol 8 [cytosol] + Trimethylamine N-oxide [periplasm] → H2O [periplasm] + Menaquinone 8 [cytosol] + trimethylamine [periplasm]

26. Trimethylamine N-oxide reductase demethylmenaquinol 8 (extracellular), periplasmatic
   2-Demethylmenaquinol 8 [cytosol] + H+ [periplasm] + Trimethylamine N-oxide [periplasm] ⇌ 2-Demethylmenaquinone 8 [cytosol] + H2O [periplasm] + trimethylamine [periplasm]

27. Hydrogenase (Demethylmenaquinone-8: 2 protons), EC 1.12.99.6
   2-Demethylmenaquinone 8 + Hydrogen → 2-Demethylmenaquinol 8  (cytosol)
   Genes: (SEEE4941_RS37690 or SEEE4941_RS41360 or SEEE4941_RS32640) and (SEEE4941_RS37695 or SEEE4941_RS41375 or SEEE4941_RS32635)

28. Dimethyl sulfoxide reductase (Demethylmenaquinol 8), EC 1.8.5.3
   2-Demethylmenaquinol 8 + Dimethyl sulfoxide → 2-Demethylmenaquinone 8 + Dimethyl sulfide + H2O  (cytosol)
   Genes: (SEEE4941_RS25255 or SEEE4941_RS43055) and (SEEE4941_RS25260 or SEEE4941_RS26305) and (SEEE4941_RS25265 or SEEE4941_RS26310 or SEEE4941_RS43045)

29. NADH dehydrogenase (demethylmenaquinone-8 & 0 protons), EC 1.6.5.3
   2-Demethylmenaquinone 8 + H+ + NADH → 2-Demethylmenaquinol 8 + NAD+  (cytosol)
   Genes: SEEE4941_RS28080

30. Dimethyl sulfoxide reductase (2-demethylmenaquinone), periplasmatic
   2-Demethylmenaquinol 8 [cytosol] + Dimethyl sulfoxide [periplasm] → 2-Demethylmenaquinone 8 [cytosol] + Dimethyl sulfide [periplasm] + H2O [periplasm]

31. Trimethylamine N-oxide reductase (demethylmenaquinol 8), EC 1.6.6.9
   2-Demethylmenaquinol 8 + H+ + Trimethylamine N-oxide → 2-Demethylmenaquinone 8 + H2O + trimethylamine  (cytosol)
   Genes: (SEEE4941_RS43055 or SEEE4941_RS25255) and (SEEE4941_RS26305 or SEEE4941_RS25260) and (SEEE4941_RS25265 or SEEE4941_RS26310 or SEEE4941_RS43045)